One subsystem of 322505.0 (lanl/friendlyNets), a genome-scale metabolic model of Sharpea azabuensis: 14 reactions and 13 genes.
The model file names no subsystems; reactions are grouped by the subsystem or pathway that their identifiers have in BiGG, VMH, KEGG or MetaCyc, so a group may be only a fragment of its pathway.

reaction | equation | compartment | EC | gene rule | PMID
ATP:D-ribose 5-phosphotransferase | D-Ribose + ATP => ADP + H+ + ribose-5-phosphate | cytosol | 2.7.1.15 | SFE41472.1 | -
D-ribose-5-phosphate aldose-ketose-isomerase | ribose-5-phosphate <=> D-Ribulose5-phosphate | cytosol | 5.3.1.6 | SFD55939.1 or SFD63027.1 or SFD50124.1 | -
D-Ribulose-5-phosphate 3-epimerase | D-Ribulose5-phosphate <=> D-Xylulose5-phosphate | cytosol | 5.1.3.1 | SFD55970.1 or SFD42164.1 | -
Sedoheptulose-7-phosphate:D-glyceraldehyde-3-phosphate glycolaldehyde transferase | Glyceraldehyde3-phosphate + Sedoheptulose7-phosphate <=> ribose-5-phosphate + D-Xylulose5-phosphate | cytosol | 2.2.1.1 | SFD45241.1 | -
ATP:D-ribose-5-phosphate diphosphotransferase | ATP + ribose-5-phosphate <=> AMP + H+ + PRPP | cytosol | 2.7.6.1 | SFD85906.1 | -
D-Ribose 1,5-phosphomutase | Ribose 1-phosphate <=> ribose-5-phosphate | cytosol | 5.4.2.2, 5.4.2.7 | SFD44349.1 | -
D-arabino-hex-3-ulose-6-phosphate formaldehyde-lyase (D-ribulose-5-phosphate-forming) | Formaldehyde + D-Ribulose5-phosphate => D-arabino-6-Phospho-hex-3-ulose | cytosol | 4.1.2.43 | - | -
D-arabino-hex-3-ulose-6-phosphate isomerase | D-arabino-6-Phospho-hex-3-ulose => 6-O-phosphonato-beta-D-fructofuranose | cytosol | 5.3.1.27 | - | -
6-Phospho-D-glucono-1,5-lactone lactonohydrolase | 6-phospho-D-glucono-1-5-lactone + H2O => 6-Phospho-D-gluconate + H+ | cytosol | 3.1.1.31 | SFD81384.1 or SFE37677.1 | -
2-Deoxy-D-ribose 1-phosphate 1,5-phosphomutase | deoxyribose-1-phosphate <=> deoxyribose-5-phosphate | cytosol | 5.4.2.7 | SFD44349.1 | -
2-deoxy-D-ribose-5-phosphate acetaldehyde-lyase (D-glyceraldehyde-3-phosphate-forming) | deoxyribose-5-phosphate <=> Acetaldehyde + Glyceraldehyde3-phosphate | cytosol | 4.1.2.4 | SFD77216.1 | -
sedoheptulose-7-phosphate:D-glyceraldehyde-3-phosphate glyceronetransferase | Sedoheptulose7-phosphate + Glyceraldehyde3-phosphate <=> D-fructose-6-phosphate + D-Erythrose4-phosphate | cytosol | 2.2.1.2 | SFD62812.1 | -
TRANSALDOL-RXN | Glyceraldehyde3-phosphate + Sedoheptulose7-phosphate => D-Erythrose4-phosphate + 6-O-phosphonato-beta-D-fructofuranose | cytosol | 2.2.1.2 | - | -
Deoxyribokinase | ADP + H+ + deoxyribose-5-phosphate <=> Thyminose + ATP | cytosol | 2.7.1.15 | SFE41472.1 | -

Subsystem: Pentose phosphate pathway